Terpenoid backbone biosynthesis in Staphylococcus aureus M0250
Subsystem of AGORA2 Staphylococcus aureus M0250, a genome-scale metabolic model of Staphylococcus aureus M0250, version 2.01. It holds 8 reactions and 5 genes.

reaction | equation | compartment | EC | gene rule | PMID
DXPS: 1-deoxy-D-xylulose 5-phosphate synthase | Glyceraldehyde 3-phosphate + H+ + Pyruvate => CO2 + 1-deoxy-D-xylulose 5-phosphate | cytosol | 4.1.3.37 | - | -
GGTT: geranylgeranyltranstransferase | 2-trans,6-trans,10-trans-geranylgeranyl diphosphate(3-) + Isopentenyl diphosphate => all-trans-Pentaprenyl diphosphate + Diphosphate | cytosol | 2.5.1.81 | UGK_RS15955 or UGK_RS15965 | -
PPTT: trans-pentaprenyltranstransferase | Isopentenyl diphosphate + all-trans-Pentaprenyl diphosphate => all-trans-Hexaprenyl diphosphate + Diphosphate | cytosol | 2.5.1.90 | UGK_RS15955 or UGK_RS15965 | -
HEXTT: trans-hexaprenyltranstransferase | all-trans-Hexaprenyl diphosphate + Isopentenyl diphosphate => all-trans-Heptaprenyl diphosphate + Diphosphate | cytosol | 2.5.1.30 | UGK_RS15965 and UGK_RS15955 | -
HETT: all-trans-Heptaprenyltransferase | all-trans-Heptaprenyl diphosphate + Isopentenyl diphosphate => all-trans-Octaprenyl diphosphate + Diphosphate | cytosol | 2.5.1.90 | - | -
MEPCT: 2-C-methyl-D-erythritol 4-phosphate cytidylyltransferase | 2-C-methyl-D-erythritol 4-phosphate + CTP + H+ => 4-(cytidine 5-diphospho)-2-C-methyl-D-erythritol + Diphosphate | cytosol | 2.7.7.60 | UGK_RS10135 or UGK_RS10115 | -
CDPMEK: 4-(cytidine 5-diphospho)-2-C-methyl-D-erythritol kinase | 4-(cytidine 5-diphospho)-2-C-methyl-D-erythritol + ATP => 2-phospho-4-(cytidine 5-diphospho)-2-C-methyl-D-erythritol + ADP + H+ | cytosol | 2.7.1.148 | UGK_RS11190 | -
PREN: prenyl transferase | Farnesyl diphosphate + 4 Isopentenyl diphosphate => all-trans-Heptaprenyl diphosphate + 4 Diphosphate | cytosol | 2.5.1.30 | - | -